PWY-8427 in Faecalibacterium taiwanense
Subsystem of faecalibacterium_taiwanense (brovolia/bacmodel), a genome-scale metabolic model of Faecalibacterium taiwanense. It holds 44 reactions and 1 gene.

1. (3R)-3-Hydroxybutanoyl-[acyl-carrier-protein] hydro-lyase (rxn05329_c0), EC 4.2.1.59
   (R)-3-Hydroxybutanoyl-[acyl-carrier protein] -> H2O + But-2-enoyl-[acyl-carrier protein]  (cytosol)

2. 3-hydroxyacyl-[acyl-carrier-protein] dehydratase (n-C4:0) (rxn07981_c0), EC 4.2.1.59
   (R)-3-Hydroxyacyl-[acyl-carrier protein] <-> H2O + But-2-enoyl-[acyl-carrier protein]  (cytosol)

3. (3R)-3-Hydroxybutanoyl-[acyl-carrier-protein] hydro-lyase (rxn05330_c0), EC 4.2.1.59
   D-3-Hydroxyhexanoyl-[acp] <-> H2O + (2E)-Hexenoyl-[acp]  (cytosol)

4. (3R)-3-Hydroxypalmitoyl-[acyl-carrier-protein] hydro-lyase (rxn05332_c0), EC 4.2.1.59
   R-3-hydroxypalmitoyl-acyl-carrierprotein- <-> H2O + (2E)-Hexadecenoyl-[acp]  (cytosol)

5. (3R)-3-Hydroxybutanoyl-[acyl-carrier-protein] hydro-lyase (rxn05334_c0), EC 4.2.1.59
   (R)-3-Hydroxyoctanoyl-[acyl-carrier protein] -> H2O + (2E)-Octenoyl-[acp]  (cytosol)

6. (3R)-3-Hydroxypalmitoyl-[acyl-carrier-protein] hydro-lyase (rxn05335_c0), EC 4.2.1.59
   HMA <-> H2O + (2E)-Tetradecenoyl-[acp]  (cytosol)

7. (3R)-3-Hydroxypalmitoyl-[acyl-carrier-protein]:NADP+ oxidoreductase (rxn05336_c0), EC 1.1.1.100
   NADP + R-3-hydroxypalmitoyl-acyl-carrierprotein- <-> H+ + NADPH + 3-oxohexadecanoyl-acp  (cytosol)
   Genes: scaffold2_size492260_159

8. (3R)-3-Hydroxyhexanoyl-[acyl-carrier-protein]:NADP+ oxidoreductase (rxn05337_c0), EC 1.1.1.100
   NADP + D-3-Hydroxyhexanoyl-[acp] <-> H+ + NADPH + 3-Oxohexanoyl-[acp]  (cytosol)
   Genes: scaffold2_size492260_159

9. (3R)-3-Hydroxydecanoyl-[acyl-carrier-protein]:NADP+ oxidoreductase (rxn05338_c0), EC 1.1.1.100
   H+ + NADPH + 3-oxodecanoyl-acp -> NADP + (R)-3-Hydroxydecanoyl-[acyl-carrier protein]  (cytosol)
   Genes: scaffold2_size492260_159

10. (3R)-3-Hydroxybutanoyl-[acyl-carrier-protein] hydro-lyase (rxn05333_c0), EC 4.2.1.59
   (R)-3-Hydroxydecanoyl-[acyl-carrier protein] <-> H2O + (2E)-Decenoyl-[acp]  (cytosol)

11. (3R)-3-Hydroxybutanoyl-[acyl-carrier protein]:NADP+ oxidoreductase (rxn05339_c0), EC 1.1.1.100
   NADP + (R)-3-Hydroxybutanoyl-[acyl-carrier protein] <-> H+ + NADPH + Acetoacetyl-ACP  (cytosol)
   Genes: scaffold2_size492260_159

12. (3R)-3-Hydroxydodecanoyl-[acyl-carrier-protein]:NADP+ oxidoreductase (rxn05340_c0), EC 1.1.1.100
   NADP + D-3-Hydroxydodecanoyl-[acp] <-> H+ + NADPH + 3-oxododecanoyl-acp  (cytosol)
   Genes: scaffold2_size492260_159

13. (3R)-3-Hydroxyoctanoyl-[acyl-carrier-protein]:NADP+ oxidoreductase (rxn05341_c0), EC 1.1.1.100
   NADP + (R)-3-Hydroxyoctanoyl-[acyl-carrier protein] <-> H+ + NADPH + 3-oxooctanoyl-acp  (cytosol)
   Genes: scaffold2_size492260_159

14. (3R)-3-Hydroxytetradecanoyl-[acyl-carrier-protein]:NADP+ oxidoreductase (rxn05342_c0), EC 1.1.1.100
   NADP + HMA <-> H+ + NADPH + 3-oxotetradecanoyl-acp  (cytosol)
   Genes: scaffold2_size492260_159

15. 4-methyl-3-oxo-hexanoyl-ACP:NADP+ oxidoreductase (rxn05360_c0), EC 1.1.1.100
   H+ + NADPH + 4-methyl-3-oxo-hexanoyl-ACP <-> NADP + 4-methyl-3-hydroxy-hexanoyl-ACP  (cytosol)
   Genes: scaffold2_size492260_159

16. 6-methyl-3-oxo-octanoyl-ACP:NADP+ oxidoreductase (rxn05364_c0), EC 1.1.1.100
   H+ + NADPH + 6-methyl-3-oxo-octanoyl-ACP <-> NADP + 6-methyl-3-hydroxy-octanoyl-ACP  (cytosol)
   Genes: scaffold2_size492260_159

17. 8-methyl-3-oxo-decanoyl-ACP:NADP+ oxidoreductase (rxn05368_c0), EC 1.1.1.100
   H+ + NADPH + 8-methyl-3-oxo-decanoyl-ACP <-> NADP + 8-methyl-3-hydroxy-decanoyl-ACP  (cytosol)
   Genes: scaffold2_size492260_159

18. 10-methyl-3-oxo-dodecanoyl-ACP:NADP+ oxidoreductase (rxn05372_c0), EC 1.1.1.100
   H+ + NADPH + 10-methyl-3-oxo-dodecanoyl-ACP <-> NADP + 10-methyl-3-hydroxy-dodecanoyl-ACP  (cytosol)
   Genes: scaffold2_size492260_159

19. 12-methyl-3-oxo-tetra-decanoyl-ACP:NADP+ oxidoreductase (rxn05376_c0), EC 1.1.1.100
   H+ + NADPH + 12-methyl-3-oxo-tetra-decanoyl-ACP <-> NADP + 12-methyl-3-hydroxy-tetra-decanoyl-ACP  (cytosol)
   Genes: scaffold2_size492260_159

20. 14-methyl-3-oxo-hexa-decanoyl-ACP:NADP+ oxidoreductase (rxn05380_c0), EC 1.1.1.100
   H+ + NADPH + 14-methyl-3-oxo-hexa-decanoyl-ACP <-> NADP + 14-methyl-3-hydroxy-hexa-decanoyl-ACP  (cytosol)
   Genes: scaffold2_size492260_159

21. 5-methyl-3-oxo-hexanoyl-ACP:NADP+ oxidoreductase (rxn05385_c0), EC 1.1.1.100
   H+ + NADPH + 5-methyl-3-oxo-hexanoyl-ACP <-> NADP + 5-methyl-3-hydroxy-hexanoyl-ACP  (cytosol)
   Genes: scaffold2_size492260_159

22. 7-methyl-3-oxo-octanoyl-ACP:NADP+ oxidoreductase (rxn05389_c0), EC 1.1.1.100
   H+ + NADPH + 7-methyl-3-oxo-octanoyl-ACP <-> NADP + 7-methyl-3-hydroxy-octanoyl-ACP  (cytosol)
   Genes: scaffold2_size492260_159

23. 9-methyl-3-oxo-decanoyl-ACP:NADP+ oxidoreductase (rxn05393_c0), EC 1.1.1.100
   H+ + NADPH + 9-methyl-3-oxo-decanoyl-ACP <-> NADP + 9-methyl-3-hydroxy-decanoyl-ACP  (cytosol)
   Genes: scaffold2_size492260_159

24. 11-methyl-3-oxo-dodecanoyl-ACP:NADP+ oxidoreductase (rxn05397_c0), EC 1.1.1.100
   H+ + NADPH + 11-methyl-3-oxo-dodecanoyl-ACP <-> NADP + 11-methyl-3-hydroxy-dodecanoyl-ACP  (cytosol)
   Genes: scaffold2_size492260_159

25. 13-methyl-3-oxo-tetra-decanoyl-ACP:NADP+ oxidoreductase (rxn05401_c0), EC 1.1.1.100
   H+ + NADPH + 13-methyl-3-oxo-tetra-decanoyl-ACP <-> NADP + 13-methyl-3-hydroxy-tetra-decanoyl-ACP  (cytosol)
   Genes: scaffold2_size492260_159

26. 15-methyl-3-oxo-hexa-decanoyl-ACP:NADP+ oxidoreductase (rxn05405_c0), EC 1.1.1.100
   H+ + NADPH + 15-methyl-3-oxo-hexa-decanoyl-ACP <-> NADP + 15-methyl-3-hydroxy-hexa-decanoyl-ACP  (cytosol)
   Genes: scaffold2_size492260_159

27. 4-methyl-3-oxo-pentanoyl-ACP:NADP+ oxidoreductase (rxn05410_c0), EC 1.1.1.100
   H+ + NADPH + 4-methyl-3-oxo-pentanoyl-ACP <-> NADP + 4-methyl-3-hydroxy-pentanoyl-ACP  (cytosol)
   Genes: scaffold2_size492260_159

28. 6-methyl-3-oxo-heptanoyl-ACP:NADP+ oxidoreductase (rxn05414_c0), EC 1.1.1.100
   H+ + NADPH + 6-methyl-3-oxo-heptanoyl-ACP <-> NADP + 6-methyl-3-hydroxy-heptanoyl-ACP  (cytosol)
   Genes: scaffold2_size492260_159

29. 8-methyl-3-oxo-nonanoyl-ACP:NADP+ oxidoreductase (rxn05418_c0), EC 1.1.1.100
   H+ + NADPH + 8-methyl-3-oxo-nonanoyl-ACP <-> NADP + 8-methyl-3-hydroxy-nonanoyl-ACP  (cytosol)
   Genes: scaffold2_size492260_159

30. 10-methyl-3-oxo-undecanoyl-ACP:NADP+ oxidoreductase (rxn05422_c0), EC 1.1.1.100
   H+ + NADPH + 10-methyl-3-oxo-undecanoyl-ACP <-> NADP + 10-methyl-3-hydroxy-undecanoyl-ACP  (cytosol)
   Genes: scaffold2_size492260_159

31. 12-methyl-3-oxo-tridecanoyl-ACP:NADP+ oxidoreductase (rxn05426_c0), EC 1.1.1.100
   H+ + NADPH + 12-methyl-3-oxo-tridecanoyl-ACP <-> NADP + 12-methyl-3-hydroxy-tridecanoyl-ACP  (cytosol)
   Genes: scaffold2_size492260_159

32. 14-methyl-3-oxo-pentadecanoyl-ACP:NADP+ oxidoreductase (rxn05430_c0), EC 1.1.1.100
   H+ + NADPH + 14-methyl-3-oxo-pentadecanoyl-ACP <-> NADP + 14-methyl-3-hydroxy-pentadecanoyl-ACP  (cytosol)
   Genes: scaffold2_size492260_159

33. 3-Hydroxyoctodecanoyl-ACP:NADP+ oxidoreductase (rxn05461_c0), EC 1.1.1.100
   H+ + NADPH + 3-Oxooctodecanoyl-ACP <-> NADP + 3-Hydroxyoctodecanoyl-ACP  (cytosol)
   Genes: scaffold2_size492260_159

34. (3R)-3-Hydroxypalmitoyl-[acyl-carrier protein] hydro-lyase (rxn06698_c0), EC 4.2.1.59
   R-3-hydroxypalmitoyl-acyl-carrierprotein- <-> H2O + 2-Hexadecenoyl-[acyl-carrier protein]  (cytosol)

35. 3-oxoacyl-[acyl-carrier-protein] reductase (n-C12:1) (rxn07987_c0), EC 1.1.1.100
   H+ + NADPH + 3-oxo-cis-dodec-5-enoyl-[acyl-carrier protein] <-> NADP + (R)-3-hydroxy-cis-dodec-5-enoyl-[acyl-carrier protein]  (cytosol)
   Genes: scaffold2_size492260_159

36. 3-hydroxyacyl-[acyl-carrier-protein] dehydratase (n-C12:1) (rxn07976_c0), EC 4.2.1.59
   (R)-3-hydroxy-cis-dodec-5-enoyl-[acyl-carrier protein] -> H2O + trans-3-cis-5-dodecenoyl-[acyl-carrier protein]  (cytosol)

37. 3-oxoacyl-[acyl-carrier-protein] reductase (n-C14:1) (rxn07989_c0), EC 1.1.1.100
   H+ + NADPH + 3-oxo-cis-myristol-7-eoyl-[acyl-carrier protein] <-> NADP + (R)-3-hydroxy-cis-myristol-7-eoyl-[acyl-carrier protein]  (cytosol)
   Genes: scaffold2_size492260_159

38. 3-hydroxyacyl-[acyl-carrier-protein] dehydratase (n-C14:1) (rxn07977_c0), EC 4.2.1.59
   (R)-3-hydroxy-cis-myristol-7-eoyl-[acyl-carrier protein] -> H2O + trans-3-cis-7-myristoleoyl-[acyl-carrier protein]  (cytosol)

39. 3-oxoacyl-[acyl-carrier-protein] reductase (n-C16:1) (rxn07991_c0), EC 1.1.1.100
   H+ + NADPH + 3-oxo-cis-palm-9-eoyl-[acyl-carrier protein] <-> NADP + (R)-3-hydroxy-cis-palm-9-eoyl-[acyl-carrier protein]  (cytosol)
   Genes: scaffold2_size492260_159

40. 3-hydroxyacyl-[acyl-carrier-protein] dehydratase (n-C16:1) (rxn07978_c0), EC 4.2.1.59
   (R)-3-hydroxy-cis-palm-9-eoyl-[acyl-carrier protein] -> H2O + trans-3-cis-9-palmitoleoyl-[acyl-carrier protein]  (cytosol)

41. 3-oxoacyl-[acyl-carrier-protein] reductase (n-C18:0) (rxn07992_c0), EC 1.1.1.100
   H+ + NADPH + 3-Oxooctadecanoyl-[acyl-carrier protein] <-> NADP + R-3-Hydroxyoctadecanoyl-acyl-carrierprotein-  (cytosol)
   Genes: scaffold2_size492260_159

42. 3-hydroxyacyl-[acyl-carrier-protein] dehydratase (n-C18:0) (rxn07979_c0), EC 4.2.1.59
   R-3-Hydroxyoctadecanoyl-acyl-carrierprotein- -> H2O + trans-octadec-2-enoyl-[acyl-carrier protein]  (cytosol)

43. 3-oxoacyl-[acyl-carrier-protein] reductase (n-C18:1) (rxn07993_c0), EC 1.1.1.100
   H+ + NADPH + 3-oxo-cis-vacc-11-enoyl-[acyl-carrier protein] <-> NADP + (R)-3-hydroxy-cis-vacc-11-enoyl-[acyl-carrier protein]  (cytosol)
   Genes: scaffold2_size492260_159

44. 3-hydroxyacyl-[acyl-carrier-protein] dehydratase (n-C18:1) (rxn07980_c0), EC 4.2.1.59
   (R)-3-hydroxy-cis-vacc-11-enoyl-[acyl-carrier protein] -> H2O + trans-3-cis-11-vacceoyl-[acyl-carrier protein]  (cytosol)